One subsystem of M11_S154.asm1 (Gibbons-Lab/2023_cdiff_venturelli), a genome-scale metabolic model of an organism or community that the file does not name: 17 reactions and 23 genes.
The model file names no subsystems; reactions are grouped by the subsystem or pathway that their identifiers have in BiGG, VMH, KEGG or MetaCyc, so a group may be only a fragment of its pathway.

1. AAAN
   Acetaldehyde + Acetyl-CoA + H+ + NADH ⇌ S-acetoin + CoA + NAD+  (cytosol)
   Genes: M11_S154_k141_97_21 and M11_S154_k141_97_22 and M11_S154_k141_97_23 and M11_S154_k141_97_24

2. ACTD_1
   Diacetyl + NADH + H+ → R Acetoin + NAD+  (cytosol)
   Genes: M11_S154_k141_31_88

3. 3-HYDROXYBUTYRATE-DEHYDROGENASE-RXN, EC 1.1.1.30
   (R)-3-Hydroxybutanoate + NAD+ ⇌ Acetoacetate + H+ + NADH  (cytosol)
   Genes: M11_S154_k141_99_129

4. Butyrate kinase, EC 2.7.2.7
   ATP + Butyrate (n-C4:0) ⇌ ADP + Butanoyl phosphate  (cytosol)
   Genes: M11_S154_k141_101_93 or M11_S154_k141_39_130 or M11_S154_k141_39_178

5. Phosphate butyryltransferase, EC 2.3.1.19
   Butanoyl-CoA + Phosphate ⇌ Butanoyl phosphate + CoA  (cytosol)
   Genes: M11_S154_k141_101_94 or M11_S154_k141_23_157 or M11_S154_k141_39_131

6. 3-Hydroxybutanoyl-CoA:NADP+ oxidoreductase, EC 1.1.1.157, 1.1.1.35
   Acetoacetyl-CoA + H+ + NADPH ⇌ (S)-3-Hydroxybutanoyl-CoA + NADP+  (cytosol)
   Genes: M11_S154_k141_108_23

7. HCO3 equilibration reaction, EC 4.2.1.1
   CO2 + H2O ⇌ H+ + Bicarbonate  (cytosol)
   Genes: M11_S154_k141_131_43 (can also be spontaneous)

8. SAOR
   Diacetyl + NADH + H+ → S-acetoin + NAD+  (cytosol)
   Genes: M11_S154_k141_31_88

9. SSAH
   2 H+ + NADH + Succinic semialdehyde ⇌ 4-hydroxybutyrate + NAD+  (cytosol)
   Genes: M11_S154_k141_39_219

10. A4HBCT
   Acetyl-CoA + 4-hydroxybutyrate → 4-Hydroxybutanoyl-CoA + Acetate + H+  (cytosol)
   Genes: M11_S154_k141_39_218

11. 4-hydroxybutanoyl-CoA dehydratase
   4-Hydroxybutanoyl-CoA → H2O + Vinylacetyl-CoA  (cytosol)
   Genes: M11_S154_k141_39_216

12. VACOAI_2
   4 H+ + Vinylacetyl-CoA ⇌ Crotonyl-CoA  (cytosol)
   Genes: M11_S154_k141_39_216

13. T2ECR
   Crotonoyl-CoA + H+ + NADPH → Butanoyl-CoA + NADP+  (cytosol)
   Genes: M11_S154_k141_108_19 or M11_S154_k141_122_65

14. BNOCA
   Butanoyl-CoA + H+ + NADPH → Butanal + CoA + NADP+  (cytosol)
   Genes: M11_S154_k141_122_97 or M11_S154_k141_49_212

15. Butanol synthase, EC 1.1.1.-
   Butanal + H+ + NADH ⇌ 1-Butanol + NAD+  (cytosol)
   Genes: M11_S154_k141_122_97 or M11_S154_k141_49_212 or M11_S154_k141_66_91

16. Butanol synthase (NADPH), EC 1.1.1.-, 1.1.1.1, 1.1.1.188, 1.1.1.2, 1.1.1.21
   Butanal + H+ + NADPH → 1-Butanol + NADP+  (cytosol)
   Genes: M11_S154_k141_122_97 or M11_S154_k141_49_172

17. Butyryl-coA reductase (NADH), EC 1.2.1.10, 1.2.1.57, 1.2.1.87
   Butanoyl-CoA + H+ + NADH → Butanal + CoA + NAD+  (cytosol)
   Genes: M11_S154_k141_122_97 or M11_S154_k141_49_212

Genes: M11_S154_k141_39_216, M11_S154_k141_39_218, M11_S154_k141_97_21, M11_S154_k141_97_22, M11_S154_k141_97_23, M11_S154_k141_97_24, M11_S154_k141_31_88, M11_S154_k141_99_129, M11_S154_k141_122_97, M11_S154_k141_49_212, M11_S154_k141_66_91, M11_S154_k141_49_172, M11_S154_k141_101_93, M11_S154_k141_39_130, M11_S154_k141_39_178, M11_S154_k141_108_23, M11_S154_k141_131_43, M11_S154_k141_101_94, M11_S154_k141_23_157, M11_S154_k141_39_131, M11_S154_k141_39_219, M11_S154_k141_108_19, M11_S154_k141_122_65

Subsystem: Butanoate metabolism